Model Exported from COBRA Toolbox (emilpaulitz/PCM): MetaCyc:NAD salvage (plants)
Organism: an organism or community that the file does not name
5 reactions and 37 genes.

1. nicotinamide ribonucleotide phosphohydrolase (R02323), EC 3.1.3.5
   H2O, water + Nicotinamide D-ribonucleotide => Orthophosphate + Nicotinamide-beta-riboside  (chloroplast)
   Genes: lcl_NC_016132.3_prot_XP_003566366.1_1385 or lcl_NC_016132.3_prot_XP_014755229.1_1386
   Note: Evidence and GPR from Uniprot or BRENDA

2. nicotinamide amidohydrolase (R01268), EC 3.5.1.19
   H2O, water + H+, proton + Nicotinamide => Ammonia + Nicotinate  (chloroplast)
   Genes: GRMZM2G022192_T01.CDS or GRMZM5G819320_T01.CDS or GRMZM2G022192_T03.CDS or GRMZM5G819320_T02.CDS or GRMZM2G022192_T02.CDS or GRMZM2G443495_T02.CDS or GRMZM2G053466_T07.CDS or GRMZM2G169087_T01.CDS or GRMZM2G117614_T01.CDS or GRMZM2G053466_T08.CDS or GRMZM2G117614_T04.CDS or GRMZM2G111309_T01.CDS or GRMZM2G053466_T04.CDS or GRMZM2G443495_T04.CDS or GRMZM2G443495_T05.CDS or GRMZM2G159542_T02.CDS or GRMZM2G117614_T03.CDS or GRMZM2G443495_T01.CDS or GRMZM2G053466_T03.CDS or GRMZM2G159542_T01.CDS or GRMZM2G053466_T01.CDS or GRMZM2G053466_T02.CDS or GRMZM2G103825_T01.CDS or GRMZM2G023023_T01.CDS or GRMZM2G053466_T06.CDS or GRMZM2G443495_T03.CDS or GRMZM2G117614_T02.CDS or GRMZM2G053466_T05.CDS
   Note: Evidence and GPR from Uniprot or BRENDA

3. 5-phospho-alpha-D-ribose 1-diphosphate:nicotinate ligase (ADP, diphosphate-forming) (R01724), EC 6.3.4.21
   H2O, water + Adenosine 5-triphosphate + 5-Phosphoribosyl 1-pyrophosphate + Nicotinate => Adenosine 5-diphosphate + Orthophosphate + Diphosphate, Pyrophosphate + H+, proton + Nicotinic acid ribonucleotide  (chloroplast)
   Genes: Potri.007G045400 or Potri.005G139800
   Note: Evidence and GPR from Uniprot or BRENDA

4. ATP:nicotinamide-nucleotide adenylyltransferase (R03005), EC 2.7.7.1, 2.7.7.18
   Adenosine 5-triphosphate + H+, proton + Nicotinic acid ribonucleotide => Diphosphate, Pyrophosphate + Deamino-NAD+  (chloroplast)
   Genes: Potri.005G032300 or Potri.013G021900 or Potri.T047200
   Note: Evidence and GPR from Uniprot or BRENDA

5. deamido-NAD+:L-glutamine amido-ligase (AMP-forming) (R00257), EC 6.3.5.1
   H2O, water + Adenosine 5-triphosphate + Glutamine + Deamino-NAD+ => NAD+ + Diphosphate, Pyrophosphate + Adenosine 5-monophosphate + Glutamate + H+, proton  (chloroplast)
   Genes: Potri.003G143700 or Potri.001G087400
   Note: Evidence and GPR from Uniprot or BRENDA

Genes: lcl_NC_016132.3_prot_XP_003566366.1_1385, lcl_NC_016132.3_prot_XP_014755229.1_1386, GRMZM2G022192_T01.CDS, GRMZM5G819320_T01.CDS, GRMZM2G022192_T03.CDS, GRMZM5G819320_T02.CDS, GRMZM2G022192_T02.CDS, GRMZM2G443495_T02.CDS, GRMZM2G053466_T07.CDS, GRMZM2G169087_T01.CDS, GRMZM2G117614_T01.CDS, GRMZM2G053466_T08.CDS, GRMZM2G117614_T04.CDS, GRMZM2G111309_T01.CDS, GRMZM2G053466_T04.CDS, GRMZM2G443495_T04.CDS, GRMZM2G443495_T05.CDS, GRMZM2G159542_T02.CDS, GRMZM2G117614_T03.CDS, GRMZM2G443495_T01.CDS, GRMZM2G053466_T03.CDS, GRMZM2G159542_T01.CDS, GRMZM2G053466_T01.CDS, GRMZM2G053466_T02.CDS, GRMZM2G103825_T01.CDS, GRMZM2G023023_T01.CDS, GRMZM2G053466_T06.CDS, GRMZM2G443495_T03.CDS, GRMZM2G117614_T02.CDS, GRMZM2G053466_T05.CDS, Potri.003G143700, Potri.001G087400, Potri.007G045400, Potri.005G139800, Potri.005G032300, Potri.013G021900, Potri.T047200